4-nitrotoluene degradation II in an organism or community that the file does not name
Subsystem of GCA_000026225.1 (dienerlab/2026_strain_course), a genome-scale metabolic model of an organism or community that the file does not name. It holds 3 reactions and 7 genes.

reaction | equation | compartment | EC | gene rule | PMID
rxn02744_c0: 2-Aminomuconate semialdehyde:NAD+ 6-oxidoreductase | H2O + NAD + 2-Aminomuconate semialdehyde <=> 3 H+ + NADH + o-Aminomuconate | cytosol | 1.2.1.32 | CU928158_2_1428 or CU928158_2_1518 or CU928158_2_2914 or CU928158_2_3404 or CU928158_2_382 | -
rxn03610_c0: 4-hydroxy-2-oxopentanoate aldolase(p-xylene) | Pyruvate + Propanal <=> 4-Hydroxy-2-oxohexanoate | cytosol | 4.1.3.39 | CU928158_2_2918 or CU928158_2_4134 | -
rxn03654_c0: 2-hydroxy-5-methyl-cis,cis-muconic semialdehyde:NAD+ 6-oxidoreductase | H2O + NAD + 2-Hydroxy-5-methyl-cis,cis-muconic semialdehyde <=> 2 H+ + NADH + 2-Hydroxy-5-methyl-cis,cis-muconate | cytosol | 1.2.1.32 | CU928158_2_1428 or CU928158_2_1518 or CU928158_2_2914 or CU928158_2_3404 or CU928158_2_382 | -

Genes: CU928158_2_1428, CU928158_2_1518, CU928158_2_2914, CU928158_2_3404, CU928158_2_382, CU928158_2_2918, CU928158_2_4134